Model Exported from COBRA Toolbox (emilpaulitz/PCM): Redox cofactors
Organism: an organism or community that the file does not name
3 reactions and 2 genes.

reaction | equation | compartment | EC | gene rule | PMID
Alternative NAD(P)H-ubiquinone oxidoreductase C1 | NADH + H+, proton + Plastoquinone-9 -> NAD+ + Plastoquinol-9 | chloroplast | 1.6.5.9 | ATBla_1_5G17510 | -
Alternative NAD(P)H-ubiquinone oxidoreductase C1 | O2, oxygen + 2 Plastoquinol-9 -> 2 H2O, water + 2 Plastoquinone-9 | chloroplast | 1.10.3.11 | ATBla_1_4G29120 | -
Alternative NAD(P)H-ubiquinone oxidoreductase C1 | NADPH + H+, proton + Plastoquinone-9 -> NADP+ + Plastoquinol-9 | chloroplast | 1.6.5.9 | ATBla_1_5G17510 | -